One subsystem of 170187.11 (emmamglass/Bacterial_Pathogens_GENRE_Database), a genome-scale metabolic model of Streptococcus pneumoniae TIGR4: 9 reactions and 11 genes.
The model file names no subsystems; reactions are grouped by the subsystem or pathway that their identifiers have in BiGG, VMH, KEGG or MetaCyc, so a group may be only a fragment of its pathway.
Identifiers like spn:SP_1898 are KEGG genes, often of other species, which seem to stand in for this genome's matching genes.

- 2,3-Di-O-acyl-1-O-(6-O-alpha-D-galactosyl-beta-D-galactosyl)-D- glycerol + H2O <-> MGDG + alpha-D-Galactose in the cytosol. Digalactosyl-diacylglycerol galactohydrolase (EC 3.2.1.22), encoded by spn:SP_1898.
- Triglyceride + CoA <-> 1,2-Diacyl-sn-glycerol + Acyl-CoA in the cytosol. Acyl-Coa:1,2-Diacyl-Sn-Glycerol O-Acyltransferase (EC 2.3.1.20), encoded by salj:SMD11_0769.
- 1,2-Diacyl-sn-glycerol + ATP <-> 1,2-diacyl-sn-glycerol 3-phosphate + ADP + H+ in the cytosol. ATP:1,2-diacylglycerol 3-phosphotransferase (EC 2.7.1.107), encoded by apr:Apre_0330 or jeo:JMA_07860.
- CoA + 2 H+ + 1,2-diacyl-sn-glycerol 3-phosphate <-> 1-Acyl-sn-glycerol 3-phosphate + Acyl-CoA in the cytosol. Acyl-Coa:1-Acyl-Sn-Glycerol-3-Phosphate 2-O-Acyltransferase (EC 2.3.1.51), encoded by spn:SP_1624.
- Acyl-CoA + H+ + Glycerol-3-phosphate <-> 1-Acyl-sn-glycerol 3-phosphate + CoA in the cytosol. acyl-CoA:sn-glycerol-3-phosphate 1-O-acyltransferase (EC 2.3.1.15), encoded by spn:SP_0037 or spn:SP_0851.
- UDP-glucose + 1,2-Diacyl-sn-glycerol <-> Glcbeta1->3acyl2Gro + UDP in the cytosol. UDPglucose:1,2-diacylglycerol 3-D-glucosyltransferase (EC 2.4.1.157, 2.4.1.336), encoded by taci:TDSAC_0171.
- NAD + Glycerol <-> NADH + H+ + Glycerone in the cytosol. Glycerol:Nad+ 2-Oxidoreductase (EC 1.1.1.6), encoded by spn:SP_0253.
- ATP + Glycerol <-> ADP + H+ + Glycerol-3-phosphate in the cytosol. ATP:glycerol 3-phosphotransferase (EC 2.7.1.30), encoded by spn:SP_2186.
- Glycerol-3-phosphate + H2O -> Glycerol + Phosphate in the cytosol. Sn-Glycerol-3-Phosphate Phosphohydrolase (EC 3.1.3.21), encoded by vig:BKP57_15180.

Genes: spn:SP_1898, apr:Apre_0330, jeo:JMA_07860, spn:SP_0037, spn:SP_0851, taci:TDSAC_0171, spn:SP_0253, spn:SP_2186, salj:SMD11_0769, spn:SP_1624, vig:BKP57_15180

Subsystem: Glycerolipid metabolism